# Metabolic pathways - Burkholderia cenocepacia HI2424 (part 2 of 11)
KEGG pathway bch01100
Organism: Burkholderia cenocepacia HI2424 (Prokaryotes > Bacteria > Betaproteobacteria > Burkholderia)
Derived from the reference map by orthology, which does not show that the pathway is active here.

[De novo purine biosynthesis, PRPP + glutamine => IMP (module M00048, complete in this genome)]
(11) 1-(5'-Phosphoribosyl)-5-formamido-4-imidazolecarboxamide <=> IMP. IMP + H2O <=> 1-(5'-Phosphoribosyl)-5-formamido-4-imidazolecarboxamide (R01127, EC 3.5.4.10). Catalysed by phosphoribosylaminoimidazolecarboxamide formyltransferase / IMP cyclohydrolase: Bcen2424_0691.

[Pentose phosphate pathway (Pentose phosphate cycle) (module M00004, complete in this genome)]
(1) beta-D-Glucose 6-phosphate <=> D-Glucono-1,5-lactone 6-phosphate. beta-D-Glucose 6-phosphate + NADP+ <=> D-Glucono-1,5-lactone 6-phosphate + NADPH + H+ (R02736, EC 1.1.1.363, 1.1.1.49). Catalysed by glucose-6-phosphate 1-dehydrogenase: Bcen2424_0967, Bcen2424_5407. Alternatively: beta-D-Glucose 6-phosphate + NAD+ <=> D-Glucono-1,5-lactone 6-phosphate + NADH + H+ (R10907, EC 1.1.1.363). Catalysed by glucose-6-phosphate 1-dehydrogenase: Bcen2424_0967, Bcen2424_5407.
(2) D-Glucono-1,5-lactone 6-phosphate <=> 6-Phospho-D-gluconate. D-Glucono-1,5-lactone 6-phosphate + H2O <=> 6-Phospho-D-gluconate (R02035, EC 3.1.1.31). Catalysed by 6-phosphogluconolactonase: Bcen2424_0966; 6-phosphogluconolactonase: Bcen2424_2182, Bcen2424_2322, Bcen2424_6025.
(3) 6-Phospho-D-gluconate <=> D-Ribulose 5-phosphate. 6-Phospho-D-gluconate + NADP+ <=> D-Ribulose 5-phosphate + CO2 + NADPH + H+ (R01528, EC 1.1.1.44). Catalysed by 6-phosphogluconate dehydrogenase: Bcen2424_3907. Alternatively: 6-Phospho-D-gluconate + NAD+ <=> D-Ribulose 5-phosphate + CO2 + NADH + H+ (R10221, EC 1.1.1.343). Catalysed by 6-phosphogluconate dehydrogenase: Bcen2424_3907.
(4) D-Ribulose 5-phosphate <=> D-Xylulose 5-phosphate (R01529, EC 5.1.3.1). Catalysed by ribulose-phosphate 3-epimerase: Bcen2424_0536.
(5) From the product of step 3: D-Ribulose 5-phosphate <=> D-Ribose 5-phosphate. D-Ribose 5-phosphate <=> D-Ribulose 5-phosphate (R01056, EC 5.3.1.6). Catalysed by ribose 5-phosphate isomerase A: Bcen2424_1549.
(6) D-Ribose 5-phosphate + D-Xylulose 5-phosphate <=> Sedoheptulose 7-phosphate + D-Glyceraldehyde 3-phosphate. Sedoheptulose 7-phosphate + D-Glyceraldehyde 3-phosphate <=> D-Ribose 5-phosphate + D-Xylulose 5-phosphate (R01641, EC 2.2.1.1). Catalysed by transketolase: Bcen2424_0638, Bcen2424_5573, Bcen2424_6620, Bcen2424_6658.
(7) Sedoheptulose 7-phosphate + D-Glyceraldehyde 3-phosphate <=> D-Erythrose 4-phosphate + D-Fructose 6-phosphate (R08575, EC 2.2.1.2). Catalysed by transaldolase: Bcen2424_2335.
(8) D-Erythrose 4-phosphate + D-Xylulose 5-phosphate <=> D-Fructose 6-phosphate + D-Glyceraldehyde 3-phosphate. D-Fructose 6-phosphate + D-Glyceraldehyde 3-phosphate <=> D-Erythrose 4-phosphate + D-Xylulose 5-phosphate (R01067, EC 2.2.1.1). Catalysed by transketolase: Bcen2424_0638, Bcen2424_5573, Bcen2424_6620, Bcen2424_6658.
(9) D-Fructose 6-phosphate <=> alpha-D-Glucose 6-phosphate. alpha-D-Glucose 6-phosphate <=> D-Fructose 6-phosphate (R13199, EC 5.3.1.9). Catalysed by glucose-6-phosphate isomerase: Bcen2424_1917.
(10) alpha-D-Glucose 6-phosphate <=> beta-D-Glucose 6-phosphate (R02739, EC 5.3.1.9). Catalysed by glucose-6-phosphate isomerase: Bcen2424_1917.

[Valine/isoleucine biosynthesis, pyruvate => valine / 2-oxobutanoate => isoleucine (module M00019, complete in this genome)]
(1) Pyruvate <=> (S)-2-Acetolactate. (S)-2-Acetolactate + CO2 <=> 2 Pyruvate (R00226, EC 2.2.1.6). Catalysed by acetolactate synthase I/II/III large subunit: Bcen2424_0138, Bcen2424_2265, Bcen2424_3782, Bcen2424_4703, Bcen2424_6310, Bcen2424_6728; acetolactate synthase I/III small subunit: Bcen2424_2264.
(2) (S)-2-Acetolactate <=> 3-Hydroxy-3-methyl-2-oxobutanoic acid (R05071, EC 1.1.1.86). Catalysed by ketol-acid reductoisomerase: Bcen2424_2263.
(3) 3-Hydroxy-3-methyl-2-oxobutanoic acid => (R)-2,3-Dihydroxy-3-methylbutanoate. (R)-2,3-Dihydroxy-3-methylbutanoate + NADP+ <=> 3-Hydroxy-3-methyl-2-oxobutanoic acid + NADPH + H+ (R04440, EC 1.1.1.86). Catalysed by ketol-acid reductoisomerase: Bcen2424_2263.
Alternative to steps 2-3: (S)-2-Acetolactate => (R)-2,3-Dihydroxy-3-methylbutanoate. (R)-2,3-Dihydroxy-3-methylbutanoate + NADP+ <=> (S)-2-Acetolactate + NADPH + H+ (R04439, EC 1.1.1.86). Catalysed by ketol-acid reductoisomerase: Bcen2424_2263.
(4) (R)-2,3-Dihydroxy-3-methylbutanoate <=> 3-Methyl-2-oxobutanoic acid. (R)-2,3-Dihydroxy-3-methylbutanoate <=> 3-Methyl-2-oxobutanoic acid + H2O (R04441, EC 4.2.1.9). Catalysed by dihydroxy-acid dehydratase: Bcen2424_2462, Bcen2424_4135, Bcen2424_6629.
(5) 3-Methyl-2-oxobutanoic acid <=> L-Valine. L-Valine + 2-Oxoglutarate <=> 3-Methyl-2-oxobutanoic acid + L-Glutamate (R01214, EC 2.6.1.42). Catalysed by branched-chain amino acid aminotransferase: Bcen2424_2631, Bcen2424_4643.
(6) New starting compound: 2-Oxobutanoate <=> (S)-2-Aceto-2-hydroxybutanoate. Pyruvate + 2-Oxobutanoate <=> (S)-2-Aceto-2-hydroxybutanoate + CO2 (R08648, EC 2.2.1.6). Catalysed by acetolactate synthase I/II/III large subunit: Bcen2424_0138, Bcen2424_2265, Bcen2424_3782, Bcen2424_4703, Bcen2424_6310, Bcen2424_6728; acetolactate synthase I/III small subunit: Bcen2424_2264.
(7) (S)-2-Aceto-2-hydroxybutanoate <=> (R)-3-Hydroxy-3-methyl-2-oxopentanoate (R05069, EC 1.1.1.86). Catalysed by ketol-acid reductoisomerase: Bcen2424_2263.
(8) (R)-3-Hydroxy-3-methyl-2-oxopentanoate => (R)-2,3-Dihydroxy-3-methylpentanoate. (R)-2,3-Dihydroxy-3-methylpentanoate + NADP+ <=> (R)-3-Hydroxy-3-methyl-2-oxopentanoate + NADPH + H+ (R05068, EC 1.1.1.86). Catalysed by ketol-acid reductoisomerase: Bcen2424_2263.
(9) (R)-2,3-Dihydroxy-3-methylpentanoate <=> (S)-3-Methyl-2-oxopentanoic acid. (R)-2,3-Dihydroxy-3-methylpentanoate <=> (S)-3-Methyl-2-oxopentanoic acid + H2O (R05070, EC 4.2.1.9). Catalysed by dihydroxy-acid dehydratase: Bcen2424_2462, Bcen2424_4135, Bcen2424_6629.
(10) (S)-3-Methyl-2-oxopentanoic acid <=> L-Isoleucine. L-Isoleucine + 2-Oxoglutarate <=> (S)-3-Methyl-2-oxopentanoic acid + L-Glutamate (R02199, EC 2.6.1.42). Catalysed by branched-chain amino acid aminotransferase: Bcen2424_2631, Bcen2424_4643.

[Heme biosynthesis, plants and bacteria, glutamate => heme (module M00121, complete in this genome)]
(1) L-Glutamate <=> L-Glutamyl-tRNA(Glu). tRNA(Glu) + L-Glutamate + ATP <=> L-Glutamyl-tRNA(Glu) + Diphosphate + AMP (R05578, EC 6.1.1.17). Catalysed by glutamyl-tRNA synthetase: Bcen2424_2056.
(2) L-Glutamyl-tRNA(Glu) <=> (S)-4-Amino-5-oxopentanoate. L-Glutamyl-tRNA(Glu) + NADPH + H+ <=> (S)-4-Amino-5-oxopentanoate + tRNA(Glu) + NADP+ (R04109, EC 1.2.1.70). Catalysed by glutamyl-tRNA reductase: Bcen2424_0511.
(3) (S)-4-Amino-5-oxopentanoate <=> 5-Aminolevulinate. 5-Aminolevulinate <=> (S)-4-Amino-5-oxopentanoate (R02272, EC 5.4.3.8). Catalysed by glutamate-1-semialdehyde 2,1-aminomutase: Bcen2424_0961, Bcen2424_5913.
(4) 5-Aminolevulinate <=> Porphobilinogen. 2 5-Aminolevulinate <=> Porphobilinogen + 2 H2O (R00036, EC 4.2.1.24). Catalysed by porphobilinogen synthase: Bcen2424_0378.
(5) Porphobilinogen <=> Hydroxymethylbilane. 4 Porphobilinogen + H2O <=> Hydroxymethylbilane + 4 Ammonia (R00084, EC 2.5.1.61). Catalysed by hydroxymethylbilane synthase: Bcen2424_2425.
(6) Hydroxymethylbilane <=> Uroporphyrinogen III. Hydroxymethylbilane <=> Uroporphyrinogen III + H2O (R03165, EC 4.2.1.75). Catalysed by uroporphyrinogen III methyltransferase / synthase: Bcen2424_2424.
(7) Uroporphyrinogen III <=> Coproporphyrinogen III. Uroporphyrinogen III <=> Coproporphyrinogen III + 4 CO2 (R03197, EC 4.1.1.37). Catalysed by uroporphyrinogen decarboxylase: Bcen2424_0111.
(8) Coproporphyrinogen III <=> Protoporphyrinogen IX. Coproporphyrinogen III + Oxygen <=> Protoporphyrinogen IX + 2 CO2 + 2 H2O (R03220, EC 1.3.3.3). Catalysed by coproporphyrinogen III oxidase: Bcen2424_2296. Alternatively: Coproporphyrinogen III + 2 S-Adenosyl-L-methionine <=> Protoporphyrinogen IX + 2 CO2 + 2 L-Methionine + 2 5'-Deoxyadenosine (R06895, EC 1.3.98.3). Catalysed by oxygen-independent coproporphyrinogen III oxidase: Bcen2424_0914.
(9) Protoporphyrinogen IX <=> Protoporphyrin. Protoporphyrinogen IX + 3 Acceptor <=> Protoporphyrin + 3 Reduced acceptor (R12605, EC 1.3.99.-). Catalysed by protoporphyrinogen IX oxidase: Bcen2424_0658, Bcen2424_5420.
(10) Protoporphyrin <=> Heme. Protoporphyrin + Fe2+ <=> Heme + 2 H+ (R00310, EC 4.98.1.1). Catalysed by protoporphyrin/coproporphyrin ferrochelatase: Bcen2424_0746.

[Lysine biosynthesis, succinyl-DAP pathway, aspartate => lysine (module M00016, complete in this genome)]
(1) L-Aspartate <=> 4-Phospho-L-aspartate. ATP + L-Aspartate <=> ADP + 4-Phospho-L-aspartate (R00480, EC 2.7.2.4). Catalysed by aspartate kinase: Bcen2424_2074.
(2) 4-Phospho-L-aspartate <=> L-Aspartate 4-semialdehyde. L-Aspartate 4-semialdehyde + Orthophosphate + NADP+ <=> 4-Phospho-L-aspartate + NADPH + H+ (R02291, EC 1.2.1.11). Catalysed by aspartate-semialdehyde dehydrogenase: Bcen2424_3953.
(3) L-Aspartate 4-semialdehyde <=> (2S,4S)-4-Hydroxy-2,3,4,5-tetrahydrodipicolinate. L-Aspartate 4-semialdehyde + Pyruvate <=> (2S,4S)-4-Hydroxy-2,3,4,5-tetrahydrodipicolinate + H2O (R10147, EC 4.3.3.7). Catalysed by 4-hydroxy-tetrahydrodipicolinate synthase: Bcen2424_2095, Bcen2424_2946, Bcen2424_3227, Bcen2424_5613, Bcen2424_6124, Bcen2424_6264, Bcen2424_6292, Bcen2424_6617.
(4) (2S,4S)-4-Hydroxy-2,3,4,5-tetrahydrodipicolinate <=> 2,3,4,5-Tetrahydrodipicolinate. 2,3,4,5-Tetrahydrodipicolinate + NAD+ + H2O <=> (2S,4S)-4-Hydroxy-2,3,4,5-tetrahydrodipicolinate + NADH + H+ (R04198, EC 1.17.1.8). Catalysed by 4-hydroxy-tetrahydrodipicolinate reductase: Bcen2424_0651. Alternatively: 2,3,4,5-Tetrahydrodipicolinate + NADP+ + H2O <=> (2S,4S)-4-Hydroxy-2,3,4,5-tetrahydrodipicolinate + NADPH + H+ (R04199, EC 1.17.1.8). Catalysed by 4-hydroxy-tetrahydrodipicolinate reductase: Bcen2424_0651.
(5) 2,3,4,5-Tetrahydrodipicolinate <=> N-Succinyl-2-L-amino-6-oxoheptanedioate. Succinyl-CoA + 2,3,4,5-Tetrahydrodipicolinate + H2O <=> CoA + N-Succinyl-2-L-amino-6-oxoheptanedioate (R04365, EC 2.3.1.117). Catalysed by 2,3,4,5-tetrahydropyridine-2,6-dicarboxylate N-succinyltransferase: Bcen2424_2030.
(6) N-Succinyl-2-L-amino-6-oxoheptanedioate <=> N-Succinyl-LL-2,6-diaminoheptanedioate. N-Succinyl-LL-2,6-diaminoheptanedioate + 2-Oxoglutarate <=> N-Succinyl-2-L-amino-6-oxoheptanedioate + L-Glutamate (R04475, EC 2.6.1.17). Catalysed by acetylornithine/N-succinyldiaminopimelate aminotransferase: Bcen2424_2491; N-succinyldiaminopimelate aminotransferase: Bcen2424_2029.
(7) N-Succinyl-LL-2,6-diaminoheptanedioate <=> LL-2,6-Diaminoheptanedioate. N-Succinyl-LL-2,6-diaminoheptanedioate + H2O <=> Succinate + LL-2,6-Diaminoheptanedioate (R02734, EC 3.5.1.18). Catalysed by succinyl-diaminopimelate desuccinylase: Bcen2424_2032, Bcen2424_6609.
(8) LL-2,6-Diaminoheptanedioate <=> meso-2,6-Diaminoheptanedioate (R02735, EC 5.1.1.7). Catalysed by diaminopimelate epimerase: Bcen2424_3085, Bcen2424_5599.
(9) meso-2,6-Diaminoheptanedioate <=> L-Lysine. meso-2,6-Diaminoheptanedioate <=> L-Lysine + CO2 (R00451, EC 4.1.1.20). Catalysed by diaminopimelate decarboxylase: Bcen2424_4883, Bcen2424_6013.

[Cobalamin biosynthesis, cobyrinate a,c-diamide => cobalamin (module M00122, complete in this genome)]
(1) Cob(II)yrinate a,c diamide <=> Adenosyl cobyrinate a,c diamide. 2 ATP + 2 Cob(II)yrinate a,c diamide + [Reduced NADPH---hemoprotein reductase] <=> 2 Triphosphate + 2 Adenosyl cobyrinate a,c diamide + [Oxidized NADPH---hemoprotein reductase] (R12184, EC 2.5.1.17). Catalysed by cob(I)alamin adenosyltransferase: Bcen2424_0736; cob(I)alamin adenosyltransferase: Bcen2424_1652.
(2) Adenosyl cobyrinate a,c diamide <=> Adenosyl cobyrinate hexaamide. Adenosyl cobyrinate a,c diamide + 4 L-Glutamine + 4 ATP + 4 H2O <=> Adenosyl cobyrinate hexaamide + 4 L-Glutamate + 4 Orthophosphate + 4 ADP (R05225, EC 6.3.5.10). Catalysed by adenosylcobyric acid synthase: Bcen2424_2446.
(3) Adenosyl cobyrinate hexaamide <=> Adenosyl cobinamide. ATP + Adenosyl cobyrinate hexaamide + (R)-1-Aminopropan-2-ol <=> ADP + Orthophosphate + Adenosyl cobinamide (R07302, EC 6.3.1.10). Catalysed by cobalamin biosynthesis protein CobC: Bcen2424_2449; adenosylcobinamide-phosphate synthase: Bcen2424_1074, Bcen2424_2448.
(4) Adenosyl cobinamide <=> Adenosyl cobinamide phosphate. Adenosyl cobinamide + ATP <=> Adenosyl cobinamide phosphate + ADP (R05221, EC 2.7.1.156). Catalysed by adenosylcobinamide kinase / adenosylcobinamide-phosphate guanylyltransferase: Bcen2424_2447. Alternatively: Adenosyl cobinamide + GTP <=> Adenosyl cobinamide phosphate + GDP (R06558, EC 2.7.1.156). Catalysed by adenosylcobinamide kinase / adenosylcobinamide-phosphate guanylyltransferase: Bcen2424_2447.
Alternative to steps 3-4: Adenosyl cobyrinate hexaamide <=> Adenosyl cobinamide phosphate. Adenosyl cobyrinate hexaamide + D-1-Aminopropan-2-ol O-phosphate + ATP <=> Adenosyl cobinamide phosphate + ADP + Orthophosphate (R06529, EC 6.3.1.10). Catalysed by cobalamin biosynthesis protein CobC: Bcen2424_2449; adenosylcobinamide-phosphate synthase: Bcen2424_1074, Bcen2424_2448.
(5) Adenosyl cobinamide phosphate <=> Adenosine-GDP-cobinamide. Adenosyl cobinamide phosphate + GTP <=> Adenosine-GDP-cobinamide + Diphosphate (R05222, EC 2.7.7.62). Catalysed by adenosylcobinamide kinase / adenosylcobinamide-phosphate guanylyltransferase: Bcen2424_2447.
(6) New starting compound: Dimethylbenzimidazole <=> N1-(5-Phospho-alpha-D-ribosyl)-5,6-dimethylbenzimidazole. Nicotinate D-ribonucleotide + Dimethylbenzimidazole <=> Nicotinate + N1-(5-Phospho-alpha-D-ribosyl)-5,6-dimethylbenzimidazole + H+ (R04148, EC 2.4.2.21). Catalysed by nicotinate-nucleotide--dimethylbenzimidazole phosphoribosyltransferase: Bcen2424_2453.
(7) N1-(5-Phospho-alpha-D-ribosyl)-5,6-dimethylbenzimidazole <=> alpha-Ribazole. N1-(5-Phospho-alpha-D-ribosyl)-5,6-dimethylbenzimidazole + H2O <=> alpha-Ribazole + Orthophosphate (R04594, EC 3.1.3.73). Catalysed by alpha-ribazole phosphatase: Bcen2424_2451.
(8) Adenosine-GDP-cobinamide + alpha-Ribazole <=> Cobamide coenzyme. Cobamide coenzyme + GMP <=> Adenosine-GDP-cobinamide + alpha-Ribazole (R05223, EC 2.7.8.26). Catalysed by adenosylcobinamide-GDP ribazoletransferase: Bcen2424_2452.

[Methylcitrate cycle (module M00982, complete in this genome)]
(1) Oxaloacetate + Propanoyl-CoA <=> 2-Methylcitrate. 2-Methylcitrate + CoA <=> Propanoyl-CoA + Oxaloacetate + H2O (R00931, EC 2.3.3.5). Catalysed by 2-methylcitrate synthase: Bcen2424_5516.
(2) 2-Methylcitrate <=> 2-Methyl-trans-aconitate. 2-Methylcitrate <=> 2-Methyl-trans-aconitate + H2O (R11263, EC 4.2.1.117). Catalysed by 2-methylcitrate dehydratase (2-methyl-trans-aconitate forming): Bcen2424_5515.
(3) 2-Methyl-trans-aconitate <=> (Z)-But-2-ene-1,2,3-tricarboxylate (R11264, EC 5.3.3.-). Catalysed by 2-methylaconitate isomerase: Bcen2424_5514.
Alternative to steps 2-3: 2-Methylcitrate <=> (Z)-But-2-ene-1,2,3-tricarboxylate. 2-Methylcitrate <=> (Z)-But-2-ene-1,2,3-tricarboxylate + H2O (R04424, EC 4.2.1.79). Catalysed by 2-methylcitrate dehydratase: Bcen2424_3929.
(4) (Z)-But-2-ene-1,2,3-tricarboxylate <=> (2S,3R)-3-Hydroxybutane-1,2,3-tricarboxylate. (2S,3R)-3-Hydroxybutane-1,2,3-tricarboxylate <=> (Z)-But-2-ene-1,2,3-tricarboxylate + H2O (R04425, EC 4.2.1.99). Catalysed by aconitate hydratase 2 / 2-methylisocitrate dehydratase: Bcen2424_4695; aconitate hydratase A / 2-methylisocitrate dehydratase: Bcen2424_3928.
(5) (2S,3R)-3-Hydroxybutane-1,2,3-tricarboxylate <=> Succinate. (2S,3R)-3-Hydroxybutane-1,2,3-tricarboxylate <=> Pyruvate + Succinate (R00409, EC 4.1.3.30). Catalysed by isocitrate/methylisocitrate lyase: Bcen2424_2048, Bcen2424_4447; methylisocitrate lyase: Bcen2424_5517.
(6) Succinate <=> Fumarate. Reaction R02164 (Bcen2424_3936, Bcen2424_3937, Bcen2424_6506, Bcen2424_3934, Bcen2424_3935), as in step 8 of module M00009.
(7) Fumarate <=> (S)-Malate. Reaction R01082 (Bcen2424_2194, Bcen2424_1090), as in step 9 of module M00009.
(8) (S)-Malate <=> Oxaloacetate. Reaction R00342 (Bcen2424_3932), as in step 10 of module M00009. Alternatively: Reaction R00361 (Bcen2424_3168), as in step 10 of module M00009.

[Riboflavin biosynthesis, plants and bacteria, GTP => riboflavin/FMN/FAD (module M00125, complete in this genome)]
(1) GTP <=> 2,5-Diamino-6-(5-phospho-D-ribosylamino)pyrimidin-4(3H)-one. GTP + 4 H2O <=> Formate + 2,5-Diamino-6-(5-phospho-D-ribosylamino)pyrimidin-4(3H)-one + 2 Orthophosphate (R00425, EC 3.5.4.25). Catalysed by GTP cyclohydrolase II: Bcen2424_4731; 3,4-dihydroxy 2-butanone 4-phosphate synthase / GTP cyclohydrolase II: Bcen2424_0957, Bcen2424_3249.
(2) 2,5-Diamino-6-(5-phospho-D-ribosylamino)pyrimidin-4(3H)-one <=> 5-Amino-6-(5'-phosphoribosylamino)uracil. 2,5-Diamino-6-(5-phospho-D-ribosylamino)pyrimidin-4(3H)-one + H2O <=> 5-Amino-6-(5'-phosphoribosylamino)uracil + Ammonia (R03459, EC 3.5.4.26). Catalysed by diaminohydroxyphosphoribosylaminopyrimidine deaminase / 5-amino-6-(5-phosphoribosylamino)uracil reductase: Bcen2424_0960.
(3) 5-Amino-6-(5'-phosphoribosylamino)uracil <=> 5-Amino-6-(5'-phospho-D-ribitylamino)uracil. 5-Amino-6-(5'-phospho-D-ribitylamino)uracil + NADP+ <=> 5-Amino-6-(5'-phosphoribosylamino)uracil + NADPH + H+ (R03458, EC 1.1.1.193). Catalysed by diaminohydroxyphosphoribosylaminopyrimidine deaminase / 5-amino-6-(5-phosphoribosylamino)uracil reductase: Bcen2424_0960.
(4) 5-Amino-6-(5'-phospho-D-ribitylamino)uracil <=> 5-Amino-6-(1-D-ribitylamino)uracil. 5-Amino-6-(5'-phospho-D-ribitylamino)uracil + H2O <=> 5-Amino-6-(1-D-ribitylamino)uracil + Orthophosphate (R07280, EC 3.1.3.104). Catalysed by FMN hydrolase / 5-amino-6-(5-phospho-D-ribitylamino)uracil phosphatase: Bcen2424_3567.
(5) New starting compound: D-Ribulose 5-phosphate <=> L-3,4-Dihydroxybutan-2-one 4-phosphate. D-Ribulose 5-phosphate <=> L-3,4-Dihydroxybutan-2-one 4-phosphate + Formate (R07281, EC 4.1.99.12). Catalysed by 3,4-dihydroxy 2-butanone 4-phosphate synthase: Bcen2424_2688; 3,4-dihydroxy 2-butanone 4-phosphate synthase / GTP cyclohydrolase II: Bcen2424_0957, Bcen2424_3249.
(6) 5-Amino-6-(1-D-ribitylamino)uracil + L-3,4-Dihydroxybutan-2-one 4-phosphate <=> 6,7-Dimethyl-8-(D-ribityl)lumazine. 5-Amino-6-(1-D-ribitylamino)uracil + L-3,4-Dihydroxybutan-2-one 4-phosphate <=> 6,7-Dimethyl-8-(D-ribityl)lumazine + 2 H2O + Orthophosphate (R04457, EC 2.5.1.78). Catalysed by 6,7-dimethyl-8-ribityllumazine synthase: Bcen2424_0956.
(7) 6,7-Dimethyl-8-(D-ribityl)lumazine <=> Riboflavin. 2 6,7-Dimethyl-8-(D-ribityl)lumazine <=> Riboflavin + 5-Amino-6-(1-D-ribitylamino)uracil (R00066, EC 2.5.1.9). Catalysed by riboflavin synthase: Bcen2424_0959, Bcen2424_3795.
(8) Riboflavin <=> FMN. ATP + Riboflavin <=> ADP + FMN (R00549, EC 2.7.1.26). Catalysed by riboflavin kinase / FMN adenylyltransferase: Bcen2424_2511.
(9) FMN <=> FAD. ATP + FMN <=> Diphosphate + FAD (R00161, EC 2.7.7.2). Catalysed by riboflavin kinase / FMN adenylyltransferase: Bcen2424_2511.

[Histidine biosynthesis, PRPP => histidine (module M00026, complete in this genome)]
(1) 5-Phospho-alpha-D-ribose 1-diphosphate <=> 1-(5-Phospho-D-ribosyl)-ATP. 1-(5-Phospho-D-ribosyl)-ATP + Diphosphate <=> ATP + 5-Phospho-alpha-D-ribose 1-diphosphate (R01071, EC 2.4.2.17). Catalysed by ATP phosphoribosyltransferase: Bcen2424_0424; ATP phosphoribosyltransferase regulatory subunit: Bcen2424_1802.
(2) 1-(5-Phospho-D-ribosyl)-ATP <=> Phosphoribosyl-AMP. 1-(5-Phospho-D-ribosyl)-ATP + H2O <=> Phosphoribosyl-AMP + Diphosphate (R04035, EC 3.6.1.31). Catalysed by phosphoribosyl-ATP pyrophosphohydrolase: Bcen2424_0433.
(3) Phosphoribosyl-AMP <=> 5-(5-Phospho-D-ribosylaminoformimino)-1-(5-phosphoribosyl)-imidazole-4-carboxamide. Phosphoribosyl-AMP + H2O <=> 5-(5-Phospho-D-ribosylaminoformimino)-1-(5-phosphoribosyl)-imidazole-4-carboxamide (R04037, EC 3.5.4.19). Catalysed by phosphoribosyl-AMP cyclohydrolase: Bcen2424_0432.
(4) 5-(5-Phospho-D-ribosylaminoformimino)-1-(5-phosphoribosyl)-imidazole-4-carboxamide <=> N-(5'-Phospho-D-1'-ribulosylformimino)-5-amino-1-(5''-phospho-D-ribosyl)-4-imidazolecarboxamide (R04640, EC 5.3.1.16). Catalysed by phosphoribosylformimino-5-aminoimidazole carboxamide ribotide isomerase: Bcen2424_0430.
(5) N-(5'-Phospho-D-1'-ribulosylformimino)-5-amino-1-(5''-phospho-D-ribosyl)-4-imidazolecarboxamide <=> D-erythro-1-(Imidazol-4-yl)glycerol 3-phosphate. N-(5'-Phospho-D-1'-ribulosylformimino)-5-amino-1-(5''-phospho-D-ribosyl)-4-imidazolecarboxamide + L-Glutamine <=> D-erythro-1-(Imidazol-4-yl)glycerol 3-phosphate + 1-(5'-Phosphoribosyl)-5-amino-4-imidazolecarboxamide + L-Glutamate (R04558, EC 4.3.2.10). Catalysed by imidazole glycerol-phosphate synthase subunit HisF: Bcen2424_0431; imidazole glycerol-phosphate synthase subunit HisH: Bcen2424_0429.
(6) D-erythro-1-(Imidazol-4-yl)glycerol 3-phosphate <=> 3-(Imidazol-4-yl)-2-oxopropyl phosphate. D-erythro-1-(Imidazol-4-yl)glycerol 3-phosphate <=> 3-(Imidazol-4-yl)-2-oxopropyl phosphate + H2O (R03457, EC 4.2.1.19). Catalysed by imidazoleglycerol-phosphate dehydratase: Bcen2424_0427.
(7) 3-(Imidazol-4-yl)-2-oxopropyl phosphate <=> L-Histidinol phosphate. L-Histidinol phosphate + 2-Oxoglutarate <=> 3-(Imidazol-4-yl)-2-oxopropyl phosphate + L-Glutamate (R03243, EC 2.6.1.9). Catalysed by histidinol-phosphate aminotransferase: Bcen2424_0426, Bcen2424_2805.
(8) L-Histidinol phosphate <=> L-Histidinol. Reaction R03013. No gene is listed for this step.
(9) L-Histidinol <=> L-Histidinal. L-Histidinol + NAD+ <=> L-Histidinal + NADH + H+ (R03012, EC 1.1.1.23). Catalysed by histidinol dehydrogenase: Bcen2424_0425.
(10) L-Histidinal <=> L-Histidine. L-Histidinal + H2O + NAD+ <=> L-Histidine + NADH + H+ (R01163, EC 1.1.1.23). Catalysed by histidinol dehydrogenase: Bcen2424_0425.

[Leucine degradation, leucine => acetoacetate + acetyl-CoA (module M00036, complete in this genome)]
(1) L-Leucine <=> 4-Methyl-2-oxopentanoate. L-Leucine + 2-Oxoglutarate <=> 4-Methyl-2-oxopentanoate + L-Glutamate (R01090, EC 2.6.1.42). Catalysed by branched-chain amino acid aminotransferase: Bcen2424_2631, Bcen2424_4643.
(2) 4-Methyl-2-oxopentanoate + Enzyme N6-(lipoyl)lysine => [Dihydrolipoyllysine-residue (2-methylpropanoyl)transferase] S-(3-methylbutanoyl)dihydrolipoyllysine. 4-Methyl-2-oxopentanoate + Thiamin diphosphate <=> 3-Methyl-1-hydroxybutyl-ThPP + CO2 (R07601, EC 1.2.4.4). Catalysed by 2-oxoisovalerate dehydrogenase E1 component subunit alpha: Bcen2424_1243; 2-oxoisovalerate dehydrogenase E1 component subunit beta: Bcen2424_1244. Then: 3-Methyl-1-hydroxybutyl-ThPP + Enzyme N6-(lipoyl)lysine <=> [Dihydrolipoyllysine-residue (2-methylpropanoyl)transferase] S-(3-methylbutanoyl)dihydrolipoyllysine + Thiamin diphosphate (R07602, EC 1.2.4.4). Catalysed by 2-oxoisovalerate dehydrogenase E1 component subunit alpha: Bcen2424_1243; 2-oxoisovalerate dehydrogenase E1 component subunit beta: Bcen2424_1244.
(3) [Dihydrolipoyllysine-residue (2-methylpropanoyl)transferase] S-(3-methylbutanoyl)dihydrolipoyllysine <=> 3-Methylbutanoyl-CoA + Enzyme N6-(dihydrolipoyl)lysine. 3-Methylbutanoyl-CoA + Enzyme N6-(dihydrolipoyl)lysine <=> CoA + [Dihydrolipoyllysine-residue (2-methylpropanoyl)transferase] S-(3-methylbutanoyl)dihydrolipoyllysine (R04097, EC 2.3.1.168). Catalysed by 2-oxoisovalerate dehydrogenase E2 component (dihydrolipoyl transacylase): Bcen2424_1245.
(4) Enzyme N6-(dihydrolipoyl)lysine <=> Enzyme N6-(lipoyl)lysine. Reaction R07618 (Bcen2424_1246, Bcen2424_1510, Bcen2424_2135, Bcen2424_3247), as in step 6 of module M00009.
(5) From the product of step 3: 3-Methylbutanoyl-CoA <=> 3-Methylcrotonyl-CoA. 3-Methylbutanoyl-CoA + FAD <=> 3-Methylcrotonyl-CoA + FADH2 (R04095, EC 1.3.8.4, 1.3.8.7). Catalysed by acyl-CoA dehydrogenase: Bcen2424_1668, Bcen2424_3485, Bcen2424_4213, Bcen2424_5844, Bcen2424_6016, Bcen2424_6174; isovaleryl-CoA dehydrogenase: Bcen2424_5240.
(6) 3-Methylcrotonyl-CoA <=> 3-Methylglutaconyl-CoA. ATP + 3-Methylcrotonyl-CoA + HCO3- <=> ADP + Orthophosphate + 3-Methylglutaconyl-CoA (R04138, EC 6.4.1.4). Catalysed by 3-methylcrotonyl-CoA carboxylase alpha subunit: Bcen2424_5237; 3-methylcrotonyl-CoA carboxylase beta subunit: Bcen2424_5239.
(7) 3-Methylglutaconyl-CoA <=> (S)-3-Hydroxy-3-methylglutaryl-CoA. (S)-3-Hydroxy-3-methylglutaryl-CoA <=> 3-Methylglutaconyl-CoA + H2O (R02085, EC 4.2.1.18). Catalysed by methylglutaconyl-CoA hydratase: Bcen2424_4528, Bcen2424_5238.
(8) (S)-3-Hydroxy-3-methylglutaryl-CoA <=> Acetoacetate. (S)-3-Hydroxy-3-methylglutaryl-CoA <=> Acetyl-CoA + Acetoacetate (R01360, EC 4.1.3.4). Catalysed by hydroxymethylglutaryl-CoA lyase: Bcen2424_1692, Bcen2424_2959, Bcen2424_5465.

[Gluconeogenesis, oxaloacetate => fructose-6P (module M00003, complete in this genome)]
(1) Oxaloacetate <=> Phosphoenolpyruvate. GTP + Oxaloacetate <=> GDP + Phosphoenolpyruvate + CO2 (R00431, EC 4.1.1.32). Catalysed by phosphoenolpyruvate carboxykinase (GTP): Bcen2424_4445. Alternatively: ITP + Oxaloacetate <=> IDP + Phosphoenolpyruvate + CO2 (R00726, EC 4.1.1.32). Catalysed by phosphoenolpyruvate carboxykinase (GTP): Bcen2424_4445.
(2) Phosphoenolpyruvate <=> 2-Phospho-D-glycerate. 2-Phospho-D-glycerate <=> Phosphoenolpyruvate + H2O (R00658, EC 4.2.1.11). Catalysed by enolase 1/2/3: Bcen2424_2107.
(3) 2-Phospho-D-glycerate <=> 3-Phospho-D-glycerate (R01518, EC 5.4.2.11). Catalysed by 2,3-bisphosphoglycerate-dependent phosphoglycerate mutase: Bcen2424_2857; 2,3-bisphosphoglycerate-dependent phosphoglycerate mutase: Bcen2424_0685.
(4) 3-Phospho-D-glycerate <=> 3-Phospho-D-glyceroyl phosphate. ATP + 3-Phospho-D-glycerate <=> ADP + 3-Phospho-D-glyceroyl phosphate (R01512, EC 2.7.2.3). Catalysed by phosphoglycerate kinase: Bcen2424_2628.
(5) 3-Phospho-D-glyceroyl phosphate <=> D-Glyceraldehyde 3-phosphate. D-Glyceraldehyde 3-phosphate + Orthophosphate + NAD+ <=> 3-Phospho-D-glyceroyl phosphate + NADH + H+ (R01061, EC 1.2.1.12). Catalysed by glyceraldehyde 3-phosphate dehydrogenase (phosphorylating): Bcen2424_0639.
(6) D-Glyceraldehyde 3-phosphate <=> Glycerone phosphate (R01015, EC 5.3.1.1). Catalysed by triosephosphate isomerase (TIM): Bcen2424_2251.
(7) Glycerone phosphate + D-Glyceraldehyde 3-phosphate <=> D-Fructose 1,6-bisphosphate. D-Fructose 1,6-bisphosphate <=> Glycerone phosphate + D-Glyceraldehyde 3-phosphate (R01068, EC 4.1.2.13). Catalysed by fructose-bisphosphate aldolase, class II: Bcen2424_2626.
(8) D-Fructose 1,6-bisphosphate <=> D-Fructose 6-phosphate. D-Fructose 1,6-bisphosphate + H2O <=> D-Fructose 6-phosphate + Orthophosphate (R00762, EC 3.1.3.11). Catalysed by fructose-1,6-bisphosphatase I: Bcen2424_1014.

[Ubiquinone biosynthesis, prokaryotes, chorismate (+ polyprenyl-PP) => ubiquinol (module M00117, complete in this genome)]
(1) Chorismate <=> 4-Hydroxybenzoate. 4-Hydroxybenzoate + Pyruvate <=> Chorismate (R01302, EC 4.1.3.40). Catalysed by chorismate lyase: Bcen2424_2346; chorismate lyase / 3-hydroxybenzoate synthase: Bcen2424_2757.
(2) 4-Hydroxybenzoate + all-trans-Polyprenyl diphosphate <=> 4-Hydroxy-3-polyprenylbenzoate. all-trans-Polyprenyl diphosphate + 4-Hydroxybenzoate <=> 4-Hydroxy-3-polyprenylbenzoate + Diphosphate (R05000, EC 2.5.1.39). Catalysed by 4-hydroxybenzoate polyprenyltransferase: Bcen2424_0729.
(3) 4-Hydroxy-3-polyprenylbenzoate <=> 2-Polyprenylphenol. 2-Polyprenylphenol + CO2 <=> 4-Hydroxy-3-polyprenylbenzoate (R04985, EC 4.1.1.98). Catalysed by 4-hydroxy-3-polyprenylbenzoate decarboxylase: Bcen2424_0952; flavin prenyltransferase: Bcen2424_0507.
(4) 2-Polyprenylphenol <=> 2-Polyprenyl-6-hydroxyphenol. 2-Polyprenylphenol + NADPH + H+ + Oxygen <=> 2-Polyprenyl-6-hydroxyphenol + NADP+ + H2O (R08768, EC 1.14.13.240). Catalysed by 2-polyprenylphenol 6-hydroxylase: Bcen2424_0525.
(5) 2-Polyprenyl-6-hydroxyphenol <=> 2-Polyprenyl-6-methoxyphenol. 2-Polyprenyl-6-hydroxyphenol + S-Adenosyl-L-methionine <=> 2-Polyprenyl-6-methoxyphenol + S-Adenosyl-L-homocysteine (R08769, EC 2.1.1.222). Catalysed by 2-polyprenyl-6-hydroxyphenyl methylase / 3-demethylubiquinone-9 3-methyltransferase: Bcen2424_1038.
(6) 2-Polyprenyl-6-methoxyphenol <=> 2-Methoxy-6-all-trans-polyprenyl-1,4-benzoquinol. 2-Polyprenyl-6-methoxyphenol + Oxygen <=> 2-Methoxy-6-all-trans-polyprenyl-1,4-benzoquinol + H2O (R12658, EC 1.14.13.-). Catalysed by 2-octaprenyl-6-methoxyphenol hydroxylase: Bcen2424_0694.
(7) 2-Methoxy-6-all-trans-polyprenyl-1,4-benzoquinol <=> 5-Methoxy-2-methyl-3-(all-trans-polyprenyl)benzene-1,4-diol. S-Adenosyl-L-methionine + 2-Methoxy-6-all-trans-polyprenyl-1,4-benzoquinol <=> S-Adenosyl-L-homocysteine + 5-Methoxy-2-methyl-3-(all-trans-polyprenyl)benzene-1,4-diol (R09737, EC 2.1.1.201). Catalysed by demethylmenaquinone methyltransferase / 2-methoxy-6-polyprenyl-1,4-benzoquinol methylase: Bcen2424_2732.
(8) 5-Methoxy-2-methyl-3-(all-trans-polyprenyl)benzene-1,4-diol <=> 3-Demethylubiquinol. 5-Methoxy-2-methyl-3-(all-trans-polyprenyl)benzene-1,4-diol + Reduced acceptor + Oxygen <=> 3-Demethylubiquinol + Acceptor + H2O (R12067, EC 1.14.99.60). Catalysed by 3-demethoxyubiquinol 3-hydroxylase: Bcen2424_0549.
